One subsystem of B_thetaiotaomicron_VPI5482 (cumbof/muODE), a genome-scale metabolic model of an organism or community that the file does not name: 4 reactions and 1 gene.

1. 1,2-Ethanediol:NAD+ oxidoreductase, EC 1.1.1.77
   NAD + 1,2-Ethanediol <-> H+ + NADH + Glycolaldehyde  (cytosol)
   Genes: NC_004663_1_3869

2. Propane-1,2-diol:NAD+ oxidoreductase, EC 1.1.1.77
   NAD + 1,2-Propanediol <-> H+ + NADH + L-Lactaldehyde  (cytosol)
   Genes: NC_004663_1_3869

3. (S)-Propane-1,2-diol:NAD+ oxidoreductase, EC 1.1.1.77
   NAD + (2S)-propane-1,2-diol <-> H+ + NADH + L-Lactaldehyde  (cytosol)
   Genes: NC_004663_1_3869

4. (R)-Propane-1,2-diol:NAD+ oxidoreductase, EC 1.1.1.77
   NAD + (R)-1,2-Propanediol <-> H+ + NADH + D-Lactaldehyde  (cytosol)
   Genes: NC_004663_1_3869

Subsystem: L-lactaldehyde degradation (anaerobic)